A KEGG organism pathway
Organism: Streptomyces sp. SCPE 10
Derived from the reference map by orthology, which does not show that the pathway is active here.
Only part of this genome's gene assignments is listed here.

## Reactions
- D-Glyceraldehyde 3-phosphate <=> Glycerone phosphate (R01015, EC 5.3.1.1). Catalysed by triosephosphate isomerase (TIM): tpiA (ACSP97_09640).

This pathway is Carbon fixation in photosynthetic organisms - Streptomyces sp. SCPE 10.
KEGG pathway stsc00710
Class: Metabolism > Energy metabolism
